1965277.0 (lanl/friendlyNets): beta-Alanine metabolism
Organism: Zoogloea sp. LCSB751
3 reactions and 5 genes.
The model file names no subsystems; reactions are grouped by the subsystem or pathway that their identifiers have in BiGG, VMH, KEGG or MetaCyc, so a group may be only a fragment of its pathway.

- 3-Oxopropanoate + L-Alanine <=> beta-Alanine + Pyruvate in the cytosol. L-Alanine:3-oxopropanoate aminotransferase (EC 2.6.1.18), encoded by WP_139379762.1.
- NADH + 2 H+ + beta-Alanine <=> 3-Aminopropanal + H2O + NAD in the cytosol. 3-aminopropanal:NAD+ oxidoreductase (EC 1.2.1.-, 1.2.1.19, 1.2.1.3), encoded by WP_079432977.1 or WP_079434343.1 or WP_079432751.1.
- ATP + beta-Alanine + Pantoate => PPi + AMP + 2 H+ + PAN in the cytosol. (R)-Pantoate:beta-alanine ligase (AMP-forming) (EC 6.3.2.1), encoded by WP_079435876.1.

Genes: WP_139379762.1, WP_079432977.1, WP_079434343.1, WP_079432751.1, WP_079435876.1